A KEGG organism pathway
Organism: Ruegeria sp. AD91A (Prokaryotes > Bacteria > Alphaproteobacteria > Ruegeria)
Derived from the reference map by orthology, which does not show that the pathway is active here.

Reaction sequence 1
1) Propanoyl-CoA => (S)-Methylmalonyl-CoA. ATP + Propanoyl-CoA + HCO3- <=> ADP + Orthophosphate + (S)-Methylmalonyl-CoA (R01859, EC 6.4.1.3). Catalysed by propionyl-CoA carboxylase alpha subunit: D1823_01375; propionyl-CoA carboxylase beta subunit: D1823_01350.
2) (S)-Methylmalonyl-CoA <=> (R)-Methylmalonyl-CoA. (R)-Methylmalonyl-CoA <=> (S)-Methylmalonyl-CoA (R02765, EC 5.1.99.1). Catalysed by methylmalonyl-CoA/ethylmalonyl-CoA epimerase: mce (D1823_00140).
3) (R)-Methylmalonyl-CoA <=> Succinyl-CoA (R00833, EC 5.4.99.2). Catalysed by methylmalonyl-CoA mutase: D1823_01385.

Further reactions
Propenoyl-CoA <=> 3-Hydroxypropionyl-CoA. 3-Hydroxypropionyl-CoA <=> Propenoyl-CoA + H2O (R03045, EC 4.2.1.17). Catalysed by 3-hydroxyacyl-CoA dehydrogenase / enoyl-CoA hydratase / 3-hydroxybutyryl-CoA epimerase: D1823_08725.
3-Oxopropanoate => Acetyl-CoA. 3-Oxopropanoate + CoA + NAD+ <=> Acetyl-CoA + CO2 + NADH + H+ (R00705, EC 1.2.1.18, 1.2.1.27). Catalysed by malonate-semialdehyde dehydrogenase (acetylating) / methylmalonate-semialdehyde dehydrogenase: mmsA (D1823_06070).
3-Oxopropanoate => Acetyl-CoA. 3-Oxopropanoate + CoA + NADP+ <=> Acetyl-CoA + CO2 + NADPH + H+ (R00706, EC 1.2.1.18). Catalysed by malonate-semialdehyde dehydrogenase (acetylating) / methylmalonate-semialdehyde dehydrogenase: mmsA.
(Z)-But-2-ene-1,2,3-tricarboxylate <=> (2S,3R)-3-Hydroxybutane-1,2,3-tricarboxylate. (2S,3R)-3-Hydroxybutane-1,2,3-tricarboxylate <=> (Z)-But-2-ene-1,2,3-tricarboxylate + H2O (R04425, EC 4.2.1.99). Catalysed by aconitate hydratase 2 / 2-methylisocitrate dehydratase: D1823_13210.
Propanoyl-CoA <=> Propionyladenylate. Propionyladenylate + CoA <=> AMP + Propanoyl-CoA (R00926, EC 6.2.1.1, 6.2.1.17). Catalysed by acetyl-CoA synthetase: D1823_02045, acs (D1823_07030); propionyl-CoA synthetase: D1823_08790.
Propionyladenylate <=> Propanoate. ATP + Propanoate <=> Diphosphate + Propionyladenylate (R01354, EC 6.2.1.1, 6.2.1.17). Catalysed by acetyl-CoA synthetase: D1823_02045, acs; propionyl-CoA synthetase: D1823_08790.
Propanoyl phosphate <=> Propanoyl-CoA. Propanoyl-CoA + Orthophosphate <=> Propanoyl phosphate + CoA (R00921, EC 2.3.1.8). Catalysed by phosphate acetyltransferase: pta (D1823_17105).
Thiamin diphosphate + 2-Oxobutanoate => 2-(alpha-Hydroxypropyl)thiamine diphosphate. 2-Oxobutanoate + Thiamin diphosphate <=> 2-(alpha-Hydroxypropyl)thiamine diphosphate + CO2 (R10996, EC 1.2.4.4). Catalysed by 2-oxoisovalerate dehydrogenase E1 component: D1823_18880.
2-(alpha-Hydroxypropyl)thiamine diphosphate + Enzyme N6-(lipoyl)lysine <=> Enzyme N6-(S-propyldihydrolipoyl)lysine + Thiamin diphosphate (R10997, EC 1.2.4.4). Catalysed by 2-oxoisovalerate dehydrogenase E1 component: D1823_18880.
Enzyme N6-(dihydrolipoyl)lysine => Enzyme N6-(lipoyl)lysine. Enzyme N6-(dihydrolipoyl)lysine + NAD+ <=> Enzyme N6-(lipoyl)lysine + NADH + H+ (R07618, EC 1.8.1.4). Catalysed by dihydrolipoyl dehydrogenase: lpdA (D1823_20450), lpdA (D1823_12235), lpdA (D1823_03600).
Propanoate <=> Propanoyl phosphate. ATP + Propanoate <=> ADP + Propanoyl phosphate (R01353, EC 2.7.2.1). Catalysed by acetate kinase: D1823_19925.
Propenoyl-CoA => Propanoyl-CoA. Propanoyl-CoA + NADP+ <=> Propenoyl-CoA + NADPH + H+ (R00919, EC 1.3.1.-). Catalysed by acrylyl-CoA reductase (NADPH): D1823_05760.
Acetyl-CoA => Malonyl-CoA. ATP + Acetyl-CoA + HCO3- <=> ADP + Orthophosphate + Malonyl-CoA (R00742, EC 6.4.1.2). Catalysed by acetyl-CoA carboxylase, biotin carboxylase subunit: accC (D1823_09215); acetyl-CoA carboxylase carboxyl transferase subunit alpha: D1823_18150; acetyl-CoA carboxylase carboxyl transferase subunit beta: D1823_19280; acetyl-CoA carboxylase biotin carboxyl carrier protein: accB (D1823_09210).
Malonyl-CoA => Acetyl-CoA. Malonyl-CoA <=> Acetyl-CoA + CO2 (R00233, EC 4.1.1.9). Catalysed by malonyl-CoA decarboxylase: D1823_11405.
(S)-Methylmalonate semialdehyde => Propanoyl-CoA. (S)-Methylmalonate semialdehyde + CoA + NAD+ <=> Propanoyl-CoA + CO2 + NADH + H+ (R00935, EC 1.2.1.27). Catalysed by malonate-semialdehyde dehydrogenase (acetylating) / methylmalonate-semialdehyde dehydrogenase: mmsA.
Succinate <=> Succinyl-CoA. ATP + Succinate + CoA <=> ADP + Orthophosphate + Succinyl-CoA (R00405, EC 6.2.1.5). Catalysed by succinyl-CoA synthetase alpha subunit: D1823_12205; succinyl-CoA synthetase beta subunit: D1823_12195.
Glycerone phosphate => Methylglyoxal. Glycerone phosphate <=> Methylglyoxal + Orthophosphate (R01016, EC 4.2.3.3). Catalysed by methylglyoxal synthase: D1823_00735.

Name of this pathway: Propanoate metabolism - Ruegeria sp. AD91A
KEGG pathway rua00640
Class: Metabolism > Carbohydrate metabolism

Modules complete in this genome
Propanoyl-CoA metabolism, propanoyl-CoA => succinyl-CoA (M00741)
